One subsystem of Generated from BioCyc Pathway/Genome Database (SystemsBioinformatics/pub-data), a genome-scale metabolic model of Pseudomonas putida KT2440: 4 reactions and 2 genes.

1. ATP:pyridoxal 5'-phosphotransferase, EC 2.7.1.35
   pyridoxamine + ATP → pyridoxamine 5'-phosphate + ADP + H+  (CCO-CYTOSOL)
   Genes: PP_5357
   Note: BIOCYC: PYRAMKIN-RXN

2. Pyridoxamine-5'-phosphate:oxygen oxidoreductase (deaminating), EC 1.4.3.5
   pyridoxamine 5'-phosphate + oxygen + H2O → pyridoxal 5'-phosphate + hydrogen peroxide + ammonium  (CCO-CYTOSOL)
   Genes: PP_1129
   Note: BIOCYC: PMPOXI-RXN

3. ATP:pyridoxal 5'-phosphotransferase, EC 2.7.1.35
   pyridoxal + ATP → pyridoxal 5'-phosphate + ADP + H+  (CCO-CYTOSOL)
   Genes: PP_5357
   Note: BIOCYC: PYRIDOXKIN-RXN

4. ATP:pyridoxal 5'-phosphotransferase, EC 2.7.1.35
   pyridoxine + ATP → pyridoxine 5'-phosphate + ADP + H+  (CCO-CYTOSOL)
   Genes: PP_5357
   Note: BIOCYC: PNKIN-RXN

Subsystem: PLPSAL-PWY, PWY0-845